violaxanthin, antheraxanthin and zeaxanthin interconversion in an organism or community that the file does not name
Subsystem of model_rs_dm (Subasree514/Flux_Simulations), a genome-scale metabolic model of an organism or community that the file does not name. It holds 4 reactions.

1. RXN-7978:NIL (RXN_7978_p), EC 1.14.13.90
   zeaxanthin + OXYGEN-MOLECULE + 2 H+ + 2 Reduced_ferredoxins => antheraxanthin + 2 Oxidized_ferredoxins + H2O  (plastid)

2. RXN-7979:NIL (RXN_7979_p), EC 1.14.13.90
   antheraxanthin + OXYGEN-MOLECULE + 2 H+ + 2 Reduced_ferredoxins => violaxanthin + 2 Oxidized_ferredoxins + H2O  (plastid)

3. RXN-7984:NIL (RXN_7984_p), EC 1.10.99.3
   L-Ascorbate + violaxanthin => antheraxanthin + L-DEHYDRO-ASCORBATE + H2O  (plastid)

4. RXN-7985:NIL (RXN_7985_p), EC 1.10.99.3
   L-Ascorbate + antheraxanthin => zeaxanthin + L-DEHYDRO-ASCORBATE + H2O  (plastid)